NAD metabolism in Propionibacterium avidum 44067
Subsystem of AGORA2 Propionibacterium avidum 44067, a genome-scale metabolic model of Propionibacterium avidum 44067, version 2.01. It holds 19 reactions and 18 genes.
Reactions are grouped by the subsystem they have in other AGORA2 strains.

reaction | equation | compartment | EC | gene rule | PMID
ASPO1: L-aspartate oxidase | L-aspartate + H2O + O2 -> Hydrogen peroxide + Ammonium + Oxaloacetate | cytoplasm | 1.4.3.16 | g.30858.CDS.1512 | -
ASPO6: L-aspartate oxidase | L-aspartate + O2 -> Hydrogen peroxide + H+ + Iminoaspartate | cytoplasm | 1.4.3.16 | 1170318.3.1290.peg | -
QULNS: quinolinate synthase | Dihydroxyacetone phosphate + Iminoaspartate -> 2 H2O + phosphate + quinolinate(2-) | cytoplasm | 4.1.99.- | 1170318.3.1289.peg | -
NNDPR: Nicotinate-Nucleotide Diphosphorylase (Carboxylating) | 2 H+ + 5-Phospho-alpha-D-ribose 1-diphosphate + quinolinate(2-) -> CO2 + Nicotinate D-ribonucleotide + Diphosphate | cytoplasm | 2.4.2.19 | 1170318.3.1291.peg | -
NNATr: Nicotinate-Nucleotide Adenylyltransferase | ATP + H+ + Nicotinate D-ribonucleotide -> Deamino-NAD+ + Diphosphate | cytoplasm | 2.7.7.1, 2.7.7.18 | 1170318.3.1375_4.peg | -
NADS1: NAD synthase (nh3) | ATP + Deamino-NAD+ + Ammonium -> AMP + H+ + NAD+ + Diphosphate | cytoplasm | 6.3.1.5, 6.3.5.1 | 1170318.3.2256.peg | -
NADS2: NAD Synthase (Glutamine-Hydrolysing) | ATP + Deamino-NAD+ + L-glutamine + H2O -> AMP + L-glutamate + H+ + NAD+ + Diphosphate | cytoplasm | 6.3.5.1 | g.30858.CDS.2114 | -
NNDMBRT: Nicotinate-nucleotide dimethylbenzimidazole phosphoribosyltransferase | 5,6-Dimethylbenzimidazole + Nicotinate D-ribonucleotide -> N1-(5-Phospho-alpha-D-ribosyl)-5,6-dimethylbenzimidazole + H+ + Nicotinate | cytoplasm | 2.4.2.21 | g.30858.CDS.1037 or g.30858.CDS.1162 | -
NAPRT: NAPRTase | H+ + Nicotinate + 5-Phospho-alpha-D-ribose 1-diphosphate -> Nicotinate D-ribonucleotide + Diphosphate | cytoplasm | 2.4.2.11 | g.30858.CDS.883 | -
NT5C: Nicotinate D-Ribonucleotide Phosphohydrolase | H2O + Nicotinate D-ribonucleotide -> Nicotinate D-ribonucleoside + phosphate | cytoplasm | 3.1.3.-, 3.1.3.5 | g.30858.CDS.103 | -
NP1_r: nucleotide phosphatase | H+ + Nicotinate + alpha-D-Ribose 1-phosphate <-> Nicotinate D-ribonucleoside + phosphate | cytoplasm | 2.4.2.1 | g.30858.CDS.803 | -
ASPO7: L-aspartate oxidase | L-aspartate + FMN -> Reduced FMN + H+ + Iminoaspartate | cytoplasm | 1.4.3.16 | 1170318.3.peg.1290 | -
NADK: NAD Kinase | ATP + NAD+ -> ADP + H+ + NADP+ | cytoplasm | 2.7.1.23 | g.30858.CDS.225 | -
NADK2: NAD kinase (dTTP) | dTTP + NAD+ -> dTDP + H+ + NADP+ | cytoplasm | 2.7.1.23 | g.30858.CDS.225 | -
NMNAT: nicotinamide-nucleotide adenylyltransferase | ATP + H+ + NMN -> NAD+ + Diphosphate | cytoplasm | 2.7.7.1, 2.7.7.18 | g.30858.CDS.1866 | -
NMNPH: NMN phosphatase | ADP + H+ + NMN -> ATP + N-Ribosylnicotinamide | cytoplasm | 3.1.3.2 | g.30858.CDS.258 | -
PNP: Purine-Nucleoside Phosphorylase | phosphate + N-Ribosylnicotinamide <-> H+ + Nicotinamide + alpha-D-Ribose 1-phosphate | cytoplasm | 2.4.2.-, 2.4.2.1 | g.30858.CDS.803 | -
THD1: NAD(P) transhydrogenase (B-specific) | NAD+ + NADPH <-> NADH + NADP+ | cytoplasm | 1.6.1.1 | g.30858.CDS.1934 or g.30858.CDS.1484 | -
THD2: NAD(P) transhydrogenase | 2 H+ [extracellular] + NADH [cytoplasm] + NADP+ [cytoplasm] -> 2 H+ [cytoplasm] + NAD+ [cytoplasm] + NADPH [cytoplasm] | several | 1.6.1.1 | g.30858.CDS.1934 and g.30858.CDS.1484 | -